Organism: Bos taurus
Category: Metabolic

## Description
A triglyceride (TG, triacylglycerol, TAG, or triacylglyceride) is an ester derived from glycerol and three fatty acids. Triglycerides are the main constituents of body fat in humans and other animals, as well as vegetable fat. They are also present in the blood to enable the bidirectional transference of adipose fat and blood glucose from the liver, and are a major component of human skin oils (Wikipedia). De novo biosynthesis of triglycerides is also known as the phosphatidic acid pathway, and it is mainly associated with the liver and adipose tissue. All membrane-localized enzymes are coloured dark green in the image. First, dihydroxyacetone phosphate (or glycerone phosphate) from glycolysis is used by the cytosolic enzyme glycerol-3-phosphate dehydrogenase [NAD(+)] to synthesize sn-glycerol 3-phosphate. Second, the mitochondrial outer membrane enzyme glycerol-3-phosphate acyltransferase esterifies an acyl-group to the sn-1 position of sn-glycerol 3-phosphate to form 1-acyl-sn-glycerol 3-phosphate (lysophosphatidic acid or LPA). The next three steps are localized to the endoplasmic reticulum membrane. The enzyme 1-acyl-sn-glycerol-3-phosphate acyltransferase converts LPA into phosphatidic acid (1,2-diacyl-sn-glycerol 3-phosphate) by esterifying an acyl-group to the sn-2 position of the glycerol backbone. Next, magnesium-dependent phosphatidate phosphatase catalyzes the conversion of phosphatidic acid into diacylglycerol. Last, the enzyme diacylglycerol O-acyltransferase synthesizes triacylglycerol from diacylglycerol and a fatty acyl-CoA.

## Reactions and transport
1. NADH + Dihydroxyacetone phosphate + Hydrogen Ion => NAD + Glycerol 3-phosphate; enzyme: Glycerol-3-phosphate dehydrogenase [NAD(+)], cytoplasmic (GPD1)
2. Meadoyl-CoA + Glycerol 3-phosphate => Coenzyme A + LPA(20:3(5Z,8Z,11Z)/0:0); enzyme: Dihydroxyacetone phosphate acyltransferase (GNPAT)
3. Transport: LPA(20:3(5Z,8Z,11Z)/0:0) [Mitochondrial Outer Membrane] => LPA(20:3(5Z,8Z,11Z)/0:0) [Endoplasmic Reticulum Membrane]
4. LPA(20:3(5Z,8Z,11Z)/0:0) + Eicosatetraenoyl-CoA => Coenzyme A + PA(20:3(5Z,8Z,11Z)/20:4(8Z,11Z,14Z,17Z)); enzyme: 1-acyl-sn-glycerol-3-phosphate acyltransferase alpha (AGPAT1)
5. Water + PA(20:3(5Z,8Z,11Z)/20:4(8Z,11Z,14Z,17Z)) => DG(20:3(5Z,8Z,11Z)/20:4(8Z,11Z,14Z,17Z)/0:0) + Phosphate; enzyme: Lipin 1 (LPIN1)
6. Tetracosanoyl-CoA + DG(20:3(5Z,8Z,11Z)/20:4(8Z,11Z,14Z,17Z)/0:0) => Coenzyme A + TG(20:3(5Z,8Z,11Z)/20:4(8Z,11Z,14Z,17Z)/24:0); enzyme: Diacylglycerol O-acyltransferase 1 (DGAT1)

## Linked pathways
Glycolysis via Dihydroxyacetone phosphate

## Proteins
Glycerol-3-phosphate dehydrogenase [NAD(+)], cytoplasmic (GPD1, Q5EA88); Dihydroxyacetone phosphate acyltransferase (GNPAT, A4IF87); Lipin 1 (LPIN1, E1BPE8); Diacylglycerol O-acyltransferase 1 (DGAT1, Q8MK44); 1-acyl-sn-glycerol-3-phosphate acyltransferase alpha (AGPAT1, Q95JH2)

## Metabolites
Coenzyme A; DG(20:3(5Z,8Z,11Z)/20:4(8Z,11Z,14Z,17Z)/0:0); Dihydroxyacetone phosphate; Eicosatetraenoyl-CoA; Glycerol 3-phosphate; Hydrogen Ion; LPA(20:3(5Z,8Z,11Z)/0:0); Meadoyl-CoA; NAD; NADH; PA(20:3(5Z,8Z,11Z)/20:4(8Z,11Z,14Z,17Z)); Phosphate; TG(20:3(5Z,8Z,11Z)/20:4(8Z,11Z,14Z,17Z)/24:0); Tetracosanoyl-CoA; Water

Pathway: De Novo Triacylglycerol Biosynthesis TG(20:3(5Z,8Z,11Z)/20:4(8Z,11Z,14Z,17Z)/24:0) (SMP0076639, PW077655)